Ubiquinone and other terpenoid-quinone biosynthesis in Saccharomyces cerevisiae S288C
Subsystem of Model Exported from COBRA Toolbox (hongzhonglu/yeast_GEM_multi_omics_analysis), a genome-scale metabolic model of Saccharomyces cerevisiae S288C. It holds 4 reactions and 1 gene.

1. 4-hydroxybenzoate formation (r_0070)
   4-hydroxybenzoyl-CoA + H2O → 4-hydroxybenzoate + coenzyme A + H+  (cytoplasm)

2. geranylgeranyltranstransferase (r_0461)
   geranylgeranyl diphosphate + isopentenyl diphosphate → diphosphate + pentaprenyl diphosphate  (cytoplasm)

3. chorismate pyruvate lyase (r_1685)
   chorismate → 4-hydroxybenzoate + pyruvate  (cytoplasm)

4. NADPH2:quinone oxidoreductase (r_4158)
   H+ + NADPH + 2 quinone ⇌ NADP(+) + 2 1,4-benzosemiquinone  (cytoplasm)
   Genes: ZTA1 [YBR046C]
   Note: added after new annotation (PR #142)